One subsystem of AGORA2 Escherichia coli EC4436, a genome-scale metabolic model of Escherichia coli EC4436, version 2.01: 21 reactions and 22 genes.

- N2-Acetyl-L-aminoadipyl-delta-phosphate + NADPH -> N2-Acetyl-L-aminoadipate semialdehyde + NADP+ + phosphate in the cytosol. Lysine biosynthesis AAA pathway 2/AcetylCoA to Lysine, encoded by ECEC4436_RS05650 or WP_000799956.1. MetaNetX MNXR22677.
- H2O + Lysopine + NADP+ <-> H+ + L-lysine + NADPH + Pyruvate in the cytosol. N2-(D-1-carboxylethyl)-L-lysine:NADP+ oxidoreductase (L-lysine-forming), encoded by WP_001301911.1 or ECEC4436_RS23230.
- L-lysine <-> (3S)-3,6-Diaminohexanoate in the cytosol. Lysine 2,3-aminomutase (EC 5.4.3.2), encoded by ECEC4436_RS01650. MetaNetX MNXR3345.
- H+ + L-lysine -> 1,5-Diaminopentane + CO2 in the cytosol. lysine decarboxylase (EC 4.1.1.18), encoded by (WP_001295380.1 or WP_000978640.1) or ECEC4436_RS01720 or ECEC4436_RS24355. MetaNetX MNXR3346.
- 1,5-Diaminopentane + 2-Oxoglutarate -> L-glutamate + H2O + H+ + Piperideine in the cytosol. Cadaverine aminotranferase, no gene assigned.
- 5-Aminopentanoate + 2-Oxoglutarate <-> L-glutamate + 5-Oxopentanoate in the cytosol. 5-aminopentanoate:2-oxoglutarate aminotransferase (EC 2.6.1.48), no gene assigned. MetaNetX MNXR30727.
- 2-Oxoglutarate + N-Succinyl-LL-2,6-diaminoheptanedioate <-> L-glutamate + N-Succinyl-2-L-amino-6-oxoheptanedioate in the cytosol. succinyldiaminopimelate transaminase (EC 2.6.1.17), encoded by 1005532.3.4061_8.peg. MetaNetX MNXR32377.
- H2O + NAD+ + 5-Oxopentanoate <-> Glutarate + 2 H+ + NADH in the cytosol. glutarate-semialdehyde:NAD+ oxidoreductase (EC 1.2.1.20), no gene assigned. MetaNetX MNXR4009.
- ATP + CoA + Glutarate -> ADP + glutaryl-CoA(5-) + phosphate in the cytosol. glutaryl-CoA synthetase (EC 6.2.1.6), no gene assigned.
- 2 H2O + NAD+ + Piperideine -> 5-Aminopentanoate + H+ + NADH in the cytosol. Piperideine dehydrogenase (EC 1.5.1), no gene assigned.
- L-lysine <-> D-lysine in the cytosol. Lysine racemase, encoded by ECEC4436_RS03225 or ECEC4436_RS11135.
- D-lysine <-> 2,5-Diaminohexanoate in the cytosol. D-2,6-Diaminohexanoic acid 5,6-aminomutase, encoded by WP_000045277.1.
- L-Aspartate 4-semialdehyde + Pyruvate <-> 4-hydroxy-tetrahydrodipicolinate + H2O + H+ in the cytosol. 4-hydroxy-tetrahydrodipicolinate synthase, encoded by 1005532.3.3161.peg.
- 4-hydroxy-tetrahydrodipicolinate + H+ + NADH <-> H2O + NAD+ + 2,3,4,5-Tetrahydrodipicolinate in the cytosol. 4-hydroxy-tetrahydrodipicolinate reductase, encoded by 1005532.3.45.peg.
- H2O + Succinyl-CoA + 2,3,4,5-Tetrahydrodipicolinate -> CoA + N-Succinyl-2-L-amino-6-oxoheptanedioate in the cytosol. tetrahydrodipicolinate succinylase (EC 2.3.1.117), encoded by 1005532.3.181.peg. MetaNetX MNXR5036.
- H2O + N6-Acetyl-LL-2,6-diaminoheptanedioate <-> LL-2,6-Diaminoheptanedioate + Acetate in the cytosol. N-acetyl-L,L-diaminopimelate deacetylase (EC 3.5.1.47), encoded by 1005532.3.4618_17.peg. MetaNetX MNXR6536.
- LL-2,6-Diaminoheptanedioate <-> meso-2,6-Diaminoheptanedioate in the cytosol. diaminopimelate epimerase (EC 5.1.1.7), encoded by ECEC4436_RS03405 or WP_001160654.1. MetaNetX MNXR1432.
- meso-2,6-Diaminoheptanedioate + H+ -> CO2 + L-lysine in the cytosol. diaminopimelate decarboxylase (EC 4.1.1.20), encoded by 1005532.3.2768_21.peg. MetaNetX MNXR1430.
- S-Adenosyl-L-methionine + Peptidyl-L-lysine -> Protein N6-Methyl-L-Lysine + S-Adenosyl-L-homocysteine in the cytosol. HMR 6975 (EC 2.1.1.43), encoded by ECEC4436_RS11665. Rhea 51739; KEGG R03875.
- Protein N6-Methyl-L-Lysine + S-Adenosyl-L-methionine -> Protein N6,N6-dimethyl-L-lysine + S-Adenosyl-L-homocysteine in the cytosol. S-Adenosyl-L-Methionine:Cytochrome-C-L-Lysine N6-Methyltransferase (EC 2.1.1.43), encoded by ECEC4436_RS11665. Rhea 54199; KEGG R04866.
- H2O + N-Succinyl-LL-2,6-diaminoheptanedioate -> LL-2,6-Diaminoheptanedioate + Succinate in the cytosol. succinyl-diaminopimelate desuccinylase (EC 3.5.1.18), encoded by 1005532.3.3154.peg. MetaNetX MNXR4792.

Genes: 1005532.3.45.peg, 1005532.3.3161.peg, ECEC4436_RS05650, WP_000799956.1, WP_001301911.1, ECEC4436_RS23230, WP_000045277.1, 1005532.3.4618_17.peg, 1005532.3.2768_21.peg, ECEC4436_RS03405, WP_001160654.1, ECEC4436_RS11665, ECEC4436_RS01650, WP_001295380.1, WP_000978640.1, ECEC4436_RS01720, ECEC4436_RS24355, ECEC4436_RS03225, ECEC4436_RS11135, 1005532.3.3154.peg, 1005532.3.4061_8.peg, 1005532.3.181.peg

Subsystem: Lysine metabolism